Transport reactions in Homo sapiens (part 5 of 9)
Subsystem of HOP62 (SysBioChalmers/EnzymeConstrained_humanModels), a genome-scale metabolic model of Homo sapiens. It holds 1786 reactions and 360 genes.

reaction | equation | compartment | EC | gene rule | PMID
taurohyocholic acid ABC bile acid transporter | ATP [cytosol] + H2O [cytosol] + Taurohyocholic acid; N-(3alpha,6alpha,7alpha-Trihydroxy-5beta-cholan-24-oyl)taurine [cytosol] → ADP [cytosol] + H+ [cytosol] + Pi [cytosol] + Taurohyocholic acid; N-(3alpha,6alpha,7alpha-Trihydroxy-5beta-cholan-24-oyl)taurine [extracellular] | several | - | ABCC2 or ABCC3 | 25210150, 26579438
Taurodeoxycholic acid 3-sulfate ABC bile acid transporter | ATP [cytosol] + H2O [cytosol] + Taurodeoxycholic acid 3-sulfate [cytosol] → ADP [cytosol] + H+ [cytosol] + Pi [cytosol] + Taurodeoxycholic acid 3-sulfate [extracellular] | several | - | ABCC2 or ABCC3 or ABCG2 or ABCC4 | 19131563, 25210150
Taurochenodeoxycholic acid 3-sulfate ABC bile acid transporter | ATP [cytosol] + H2O [cytosol] + Taurochenodeoxycholic acid 3-sulfate [cytosol] → ADP [cytosol] + H+ [cytosol] + Pi [cytosol] + Taurochenodeoxycholic acid 3-sulfate [extracellular] | several | - | ABCC2 or ABCC3 or ABCG2 or ABCC4 | 19131563, 25210150
Taurocholic acid 3-sulfate ABC bile acid transporter | ATP [cytosol] + H2O [cytosol] + Taurocholic acid 3-sulfate [cytosol] → ADP [cytosol] + H+ [cytosol] + Pi [cytosol] + Taurocholic acid 3-sulfate [extracellular] | several | - | ABCC2 or ABCC3 or ABCG2 or ABCC4 | 19131563, 25210150
HMR_6530 | chloride [extracellular] + 2 sulfate [cytosol] → chloride [cytosol] + 2 sulfate [extracellular] | several | - | SLC26A6 | -
HMR_7699 | 2 Na+ [extracellular] + sulfate [extracellular] → 2 Na+ [cytosol] + sulfate [cytosol] | several | - | SLC13A4 | -
HMR_4863 | succinate [cytosol] + sulfate [mitochondria] ⇌ succinate [mitochondria] + sulfate [cytosol] | several | - | SLC25A10 | 14598172, 10585886, 4424886, 4441366, 5099217, 8329439
HMR_4851 | AKG [cytosol] + succinate [mitochondria] ⇌ AKG [mitochondria] + succinate [cytosol] | several | - | SLC25A10 | 14598172, 17173541, 18406340, 10585886, 4424886, 4441366, 5099217, 8329439
HMR_4852 | AKG [cytosol] + malate [mitochondria] ⇌ AKG [mitochondria] + malate [cytosol] | several | - | SLC25A11 | 14598172, 17173541, 18406340, 10585886, 4424886, 4441366, 5099217, 8329439
HMR_6286 | AKG [mitochondria] + citrate [cytosol] + H+ [cytosol] → AKG [cytosol] + citrate [mitochondria] + H+ [mitochondria] | several | - | SLC25A1 | 14598172
HMR_6014 | AKG [cytosol] + pyruvate [extracellular] ⇌ AKG [extracellular] + pyruvate [cytosol] | several | - | SLC16A3 or SLC16A1 or SLC16A4 or SLC16A5 | 12739169
HMR_4933 | AKG [extracellular] + Na+ [extracellular] → AKG [cytosol] + Na+ [cytosol] | several | - | SLC25A19 | 11287335, 11327718
HMR_6022 | acetate [extracellular] + AKG [cytosol] ⇌ acetate [cytosol] + AKG [extracellular] | several | - | SLC16A3 or SLC16A1 or SLC16A4 or SLC16A5 | 12739169
HMR_6001 | acetate [cytosol] + acetoacetate [extracellular] ⇌ acetate [extracellular] + acetoacetate [cytosol] | several | - | SLC16A3 or SLC16A1 or SLC16A4 or SLC16A5 | 12739169
HMR_4935 | acetate [extracellular] + H+ [extracellular] → acetate [cytosol] + H+ [cytosol] | several | - | SLC16A3 or SLC16A1 or SLC16A4 or SLC16A5 | 12107270, 12739169, 12829793, 17173541, 17245649, 18305372, 18375207, 8476015, 8557697, 9651205, 9786900
HMR_6008 | 2-hydroxybutyrate [cytosol] + acetate [extracellular] ⇌ 2-hydroxybutyrate [extracellular] + acetate [cytosol] | several | - | SLC16A3 or SLC16A1 or SLC16A4 or SLC16A5 | 12739169
HMR_6006 | 2-hydroxybutyrate [cytosol] + acetoacetate [extracellular] ⇌ 2-hydroxybutyrate [extracellular] + acetoacetate [cytosol] | several | - | SLC16A3 or SLC16A1 or SLC16A4 or SLC16A5 | 12739169
HMR_6007 | 2-hydroxybutyrate [cytosol] + pyruvate [extracellular] ⇌ 2-hydroxybutyrate [extracellular] + pyruvate [cytosol] | several | - | SLC16A3 or SLC16A1 or SLC16A4 or SLC16A5 | 12739169
HMR_6009 | 2-hydroxybutyrate [cytosol] + formate [extracellular] ⇌ 2-hydroxybutyrate [extracellular] + formate [cytosol] | several | - | SLC16A3 or SLC16A1 or SLC16A4 or SLC16A5 | 12739169
HMR_6010 | 2-hydroxybutyrate [cytosol] + propanoate [extracellular] ⇌ 2-hydroxybutyrate [extracellular] + propanoate [cytosol] | several | - | SLC16A3 or SLC16A1 or SLC16A4 or SLC16A5 | 12739169
HMR_6011 | 2-hydroxybutyrate [cytosol] + L-lactate [extracellular] ⇌ 2-hydroxybutyrate [extracellular] + L-lactate [cytosol] | several | - | SLC16A3 or SLC16A1 or SLC16A4 or SLC16A5 | 12739169
HMR_6012 | 2-hydroxybutyrate [cytosol] + butyrate [extracellular] ⇌ 2-hydroxybutyrate [extracellular] + butyrate [cytosol] | several | - | SLC16A3 or SLC16A1 or SLC16A4 or SLC16A5 | 12739169
HMR_6013 | 2-hydroxybutyrate [cytosol] + retinoate [extracellular] ⇌ 2-hydroxybutyrate [extracellular] + retinoate [cytosol] | several | - | SLC16A3 or SLC16A1 or SLC16A4 or SLC16A5 | 12739169
HMR_6030 | 2-hydroxybutyrate [cytosol] + AKG [extracellular] ⇌ 2-hydroxybutyrate [extracellular] + AKG [cytosol] | several | - | SLC16A3 or SLC16A1 or SLC16A4 or SLC16A5 | 12739169
HMR_6054 | (R)-3-hydroxybutanoate [cytosol] + 2-hydroxybutyrate [extracellular] ⇌ (R)-3-hydroxybutanoate [extracellular] + 2-hydroxybutyrate [cytosol] | several | - | SLC16A3 or SLC16A1 or SLC16A4 or SLC16A5 | 12739169
HMR_5018 | (R)-3-hydroxybutanoate [extracellular] + H+ [extracellular] → (R)-3-hydroxybutanoate [cytosol] + H+ [cytosol] | several | - | SLC16A3 or SLC16A1 or SLC16A4 or SLC16A5 | 12739169, 18305372
HMR_6021 | (R)-3-hydroxybutanoate [cytosol] + pyruvate [extracellular] ⇌ (R)-3-hydroxybutanoate [extracellular] + pyruvate [cytosol] | several | - | SLC16A3 or SLC16A1 or SLC16A4 or SLC16A5 | 12739169
HMR_6029 | (R)-3-hydroxybutanoate [cytosol] + AKG [extracellular] ⇌ (R)-3-hydroxybutanoate [extracellular] + AKG [cytosol] | several | - | SLC16A3 or SLC16A1 or SLC16A4 or SLC16A5 | 12739169
HMR_6036 | (R)-3-hydroxybutanoate [cytosol] + acetate [extracellular] ⇌ (R)-3-hydroxybutanoate [extracellular] + acetate [cytosol] | several | - | SLC16A3 or SLC16A1 or SLC16A4 or SLC16A5 | 12739169
HMR_6041 | (R)-3-hydroxybutanoate [cytosol] + formate [extracellular] ⇌ (R)-3-hydroxybutanoate [extracellular] + formate [cytosol] | several | - | SLC16A3 or SLC16A1 or SLC16A4 or SLC16A5 | 12739169
HMR_6045 | (R)-3-hydroxybutanoate [cytosol] + propanoate [extracellular] ⇌ (R)-3-hydroxybutanoate [extracellular] + propanoate [cytosol] | several | - | SLC16A3 or SLC16A1 or SLC16A4 or SLC16A5 | 12739169
HMR_6047 | (R)-3-hydroxybutanoate [cytosol] + acetoacetate [extracellular] ⇌ (R)-3-hydroxybutanoate [extracellular] + acetoacetate [cytosol] | several | - | SLC16A3 or SLC16A1 or SLC16A4 or SLC16A5 | 12739169
HMR_6050 | (R)-3-hydroxybutanoate [cytosol] + L-lactate [extracellular] ⇌ (R)-3-hydroxybutanoate [extracellular] + L-lactate [cytosol] | several | - | SLC16A3 or SLC16A1 or SLC16A4 or SLC16A5 | 12739169
HMR_6052 | (R)-3-hydroxybutanoate [cytosol] + butyrate [extracellular] ⇌ (R)-3-hydroxybutanoate [extracellular] + butyrate [cytosol] | several | - | SLC16A3 or SLC16A1 or SLC16A4 or SLC16A5 | 12739169
HMR_6053 | (R)-3-hydroxybutanoate [cytosol] + retinoate [extracellular] ⇌ (R)-3-hydroxybutanoate [extracellular] + retinoate [cytosol] | several | - | SLC16A3 or SLC16A1 or SLC16A4 or SLC16A5 | 12739169
HMR_6005 | acetoacetate [cytosol] + retinoate [extracellular] ⇌ acetoacetate [extracellular] + retinoate [cytosol] | several | - | SLC16A3 or SLC16A1 or SLC16A4 or SLC16A5 | 12739169
HMR_4976 | acetoacetate [extracellular] + H+ [extracellular] → acetoacetate [cytosol] + H+ [cytosol] | several | - | SLC16A3 or SLC16A1 or SLC16A4 or SLC16A5 | 12107270, 12739169, 12829793, 17173541, 17245649, 18305372, 18375207, 8476015, 8557697, 9786900
HMR_6000 | acetoacetate [cytosol] + pyruvate [extracellular] ⇌ acetoacetate [extracellular] + pyruvate [cytosol] | several | - | SLC16A3 or SLC16A1 or SLC16A4 or SLC16A5 | 12739169
HMR_6002 | acetoacetate [cytosol] + formate [extracellular] ⇌ acetoacetate [extracellular] + formate [cytosol] | several | - | SLC16A3 or SLC16A1 or SLC16A4 or SLC16A5 | 12739169
HMR_6003 | acetoacetate [cytosol] + propanoate [extracellular] ⇌ acetoacetate [extracellular] + propanoate [cytosol] | several | - | SLC16A3 or SLC16A1 or SLC16A4 or SLC16A5 | 12739169
HMR_6004 | acetoacetate [extracellular] + L-lactate [cytosol] ⇌ acetoacetate [cytosol] + L-lactate [extracellular] | several | - | SLC16A3 or SLC16A1 or SLC16A4 or SLC16A5 | 12739169
HMR_6025 | acetoacetate [extracellular] + AKG [cytosol] ⇌ acetoacetate [cytosol] + AKG [extracellular] | several | - | SLC16A3 or SLC16A1 or SLC16A4 or SLC16A5 | 12739169
HMR_6046 | acetoacetate [cytosol] + butyrate [extracellular] ⇌ acetoacetate [extracellular] + butyrate [cytosol] | several | - | SLC16A3 or SLC16A1 or SLC16A4 or SLC16A5 | 12739169
HMR_0155 | butyrate [extracellular] ⇌ butyrate [cytosol] | several | - | FABP3 or SLC27A1 or SLC27A3 or FABP5 or SLC27A4 or FABP6 | -
HMR_6019 | butyrate [cytosol] + pyruvate [extracellular] ⇌ butyrate [extracellular] + pyruvate [cytosol] | several | - | SLC16A3 or SLC16A1 or SLC16A4 or SLC16A5 | 12739169
HMR_6027 | AKG [cytosol] + butyrate [extracellular] ⇌ AKG [extracellular] + butyrate [cytosol] | several | - | SLC16A3 or SLC16A1 or SLC16A4 or SLC16A5 | 12739169
HMR_6023 | AKG [cytosol] + formate [extracellular] ⇌ AKG [extracellular] + formate [cytosol] | several | - | SLC16A3 or SLC16A1 or SLC16A4 or SLC16A5 | 12739169
HMR_6024 | AKG [cytosol] + propanoate [extracellular] ⇌ AKG [extracellular] + propanoate [cytosol] | several | - | SLC16A3 or SLC16A1 or SLC16A4 or SLC16A5 | 12739169
HMR_6026 | AKG [cytosol] + L-lactate [extracellular] ⇌ AKG [extracellular] + L-lactate [cytosol] | several | - | SLC16A3 or SLC16A1 or SLC16A4 or SLC16A5 | 12739169
HMR_6028 | AKG [cytosol] + retinoate [extracellular] ⇌ AKG [extracellular] + retinoate [cytosol] | several | - | SLC16A3 or SLC16A1 or SLC16A4 or SLC16A5 | 12739169
HMR_6020 | pyruvate [cytosol] + retinoate [extracellular] ⇌ pyruvate [extracellular] + retinoate [cytosol] | several | - | SLC16A3 or SLC16A1 or SLC16A4 or SLC16A5 | 12739169
HMR_4928 | H+ [extracellular] + pyruvate [extracellular] → H+ [cytosol] + pyruvate [cytosol] | several | - | SLC16A3 or SLC16A1 or SLC16A4 or SLC16A5 | 12739169, 18305372
HMR_6015 | acetate [cytosol] + pyruvate [extracellular] ⇌ acetate [extracellular] + pyruvate [cytosol] | several | - | SLC16A3 or SLC16A1 or SLC16A4 or SLC16A5 | 12739169
HMR_6031 | acetate [cytosol] + formate [extracellular] ⇌ acetate [extracellular] + formate [cytosol] | several | - | SLC16A3 or SLC16A1 or SLC16A4 or SLC16A5 | 12739169
HMR_6032 | acetate [cytosol] + propanoate [extracellular] ⇌ acetate [extracellular] + propanoate [cytosol] | several | - | SLC16A3 or SLC16A1 or SLC16A4 or SLC16A5 | 12739169
HMR_6033 | acetate [extracellular] + L-lactate [cytosol] ⇌ acetate [cytosol] + L-lactate [extracellular] | several | - | SLC16A3 or SLC16A1 or SLC16A4 or SLC16A5 | 12739169
HMR_6034 | acetate [cytosol] + butyrate [extracellular] ⇌ acetate [extracellular] + butyrate [cytosol] | several | - | SLC16A3 or SLC16A1 or SLC16A4 or SLC16A5 | 12739169
HMR_6035 | acetate [cytosol] + retinoate [extracellular] ⇌ acetate [extracellular] + retinoate [cytosol] | several | - | SLC16A3 or SLC16A1 or SLC16A4 or SLC16A5 | 12739169
HMR_6040 | formate [cytosol] + retinoate [extracellular] ⇌ formate [extracellular] + retinoate [cytosol] | several | - | SLC16A3 or SLC16A1 or SLC16A4 or SLC16A5 | 12739169
HMR_6016 | formate [cytosol] + pyruvate [extracellular] ⇌ formate [extracellular] + pyruvate [cytosol] | several | - | SLC16A3 or SLC16A1 or SLC16A4 or SLC16A5 | 12739169
HMR_6037 | formate [cytosol] + propanoate [extracellular] ⇌ formate [extracellular] + propanoate [cytosol] | several | - | SLC16A3 or SLC16A1 or SLC16A4 or SLC16A5 | 12739169
HMR_6038 | formate [extracellular] + L-lactate [cytosol] ⇌ formate [cytosol] + L-lactate [extracellular] | several | - | SLC16A3 or SLC16A1 or SLC16A4 or SLC16A5 | 12739169
HMR_6039 | butyrate [cytosol] + formate [extracellular] ⇌ butyrate [extracellular] + formate [cytosol] | several | - | SLC16A3 or SLC16A1 or SLC16A4 or SLC16A5 | 12739169
HMR_6043 | butyrate [cytosol] + propanoate [extracellular] ⇌ butyrate [extracellular] + propanoate [cytosol] | several | - | SLC16A3 or SLC16A1 or SLC16A4 or SLC16A5 | 12739169
HMR_6048 | butyrate [extracellular] + L-lactate [cytosol] ⇌ butyrate [cytosol] + L-lactate [extracellular] | several | - | SLC16A3 or SLC16A1 or SLC16A4 or SLC16A5 | 12739169
HMR_6051 | butyrate [cytosol] + retinoate [extracellular] ⇌ butyrate [extracellular] + retinoate [cytosol] | several | - | SLC16A3 or SLC16A1 or SLC16A4 or SLC16A5 | 12739169
Butyrate Transport via Proton Symport, Reversible | butyrate [extracellular] + H+ [extracellular] ⇌ butyrate [cytosol] + H+ [cytosol] | several | - | SLC16A1 | 10510291, 11827462, 12739169, 7835905, 8476015, 9508842, 9649795, 9824713
Butyrate Mitochondrial Transport via Proton Symport, Reversible | butyrate [cytosol] + H+ [cytosol] ⇌ H+ [mitochondria] + butyrate [mitochondria] | several | - | SLC16A1 | -
HMR_6044 | propanoate [cytosol] + retinoate [extracellular] ⇌ propanoate [extracellular] + retinoate [cytosol] | several | - | SLC16A3 or SLC16A1 or SLC16A4 or SLC16A5 | 12739169
HMR_6017 | propanoate [cytosol] + pyruvate [extracellular] ⇌ propanoate [extracellular] + pyruvate [cytosol] | several | - | SLC16A3 or SLC16A1 or SLC16A4 or SLC16A5 | 12739169
HMR_6042 | L-lactate [cytosol] + propanoate [extracellular] ⇌ L-lactate [extracellular] + propanoate [cytosol] | several | - | SLC16A3 or SLC16A1 or SLC16A4 or SLC16A5 | 12739169
HMR_5998 | H+ [extracellular] + L-lactate [extracellular] → H+ [cytosol] + L-lactate [cytosol] | several | - | SLC16A3 or SLC16A1 or SLC16A4 or SLC16A5 | 12739169, 18305372
HMR_6018 | L-lactate [cytosol] + pyruvate [extracellular] ⇌ L-lactate [extracellular] + pyruvate [cytosol] | several | - | SLC16A3 or SLC16A1 or SLC16A4 or SLC16A5 | 12739169
HMR_6049 | L-lactate [cytosol] + retinoate [extracellular] ⇌ L-lactate [extracellular] + retinoate [cytosol] | several | - | SLC16A3 or SLC16A1 or SLC16A4 or SLC16A5 | 12739169
HMR_8722 | retinoate [cytosol] → retinoate [endoplasmic reticulum] | several | - | - | -
HMR_4926 | H+ [cytosol] + pyruvate [cytosol] → H+ [mitochondria] + pyruvate [mitochondria] | several | - | MPC1 or MPC2 | 12739169, 18305372
HMR_4930 | H+ [cytosol] + pyruvate [cytosol] ⇌ H+ [peroxisome] + pyruvate [peroxisome] | several | - | SLC16A3 or SLC16A1 or SLC16A4 or SLC16A5 | 12739169, 18305372
HMR_5411 | H+ [cytosol] + L-lactate [cytosol] ⇌ H+ [mitochondria] + L-lactate [mitochondria] | several | - | SLC16A1 | 12811560, 18305372
HMR_3007 | H+ [cytosol] + L-lactate [cytosol] ⇌ H+ [peroxisome] + L-lactate [peroxisome] | several | - | SLC16A1 | 12739169, 18305372
HMR_8670 | 2 chloride [extracellular] + formate [cytosol] → 2 chloride [cytosol] + formate [extracellular] | several | - | SLC26A6 | -
HMR_4944 | formate [cytosol] ⇌ formate [mitochondria] | several | - | SLC19A1 | 11300510, 16171773, 18288723, 3768436, 911815
HMR_4942 | formate [cytosol] ⇌ formate [endoplasmic reticulum] | several | - | SLC19A1 | 11300510, 16171773, 18288723, 3768436, 911815
HMR_5292 | acetate [cytosol] ⇌ acetate [mitochondria] | several | - | SLC16A13 | 11004451, 911815
HMR_8496 | acetate [cytosol] ⇌ acetate [Golgi apparatus] | several | - | SLC16A13 | -
HMR_4977 | acetoacetate [cytosol] + H+ [cytosol] → acetoacetate [mitochondria] + H+ [mitochondria] | several | - | SLC16A1 | 12739169, 18305372
HMR_6330 | AKG [cytosol] + Pi [mitochondria] → AKG [mitochondria] + Pi [cytosol] | several | - | SLC25A10 | 14598172, 10585886, 4424886, 4441366, 5099217, 8329439
HMR_6289 | AKG [mitochondria] + H+ [cytosol] + isocitrate [cytosol] → AKG [cytosol] + H+ [mitochondria] + isocitrate [mitochondria] | several | - | SLC25A1 | 14598172
HMR_6391 | AKG [cytosol] + GSH [mitochondria] ⇌ AKG [mitochondria] + GSH [cytosol] | several | - | SLC25A11 | 15845418
HMR_6293 | AKG [mitochondria] + cis-aconitate [cytosol] + H+ [cytosol] → AKG [cytosol] + cis-aconitate [mitochondria] + H+ [mitochondria] | several | - | SLC25A1 | 14598172
HMR_0713 | AKG [cytosol] + isocitrate [peroxisome] → AKG [peroxisome] + isocitrate [cytosol] | several | - | HIF1A | 16919238, 14598172, 18406340, 8132483, 17173541
HMR_4972 | citrate [cytosol] + isocitrate [mitochondria] ⇌ citrate [mitochondria] + isocitrate [cytosol] | several | - | SLC25A1 | 14598172
HMR 4964 | citrate [mitochondria] + H+ [mitochondria] + malate [cytosol] → citrate [cytosol] + H+ [cytosol] + malate [mitochondria] | several | - | SLC25A1 | 14598172, 18406340, 8132483, 16919238, 17173541
HMR_4971 | citrate [mitochondria] + PEP [cytosol] ⇌ citrate [cytosol] + PEP [mitochondria] | several | - | SLC25A1 | 14598172
HMR_6276 | cis-aconitate [cytosol] + citrate [mitochondria] ⇌ cis-aconitate [mitochondria] + citrate [cytosol] | several | - | SLC25A1 | 14598172
HMR_6277 | cis-aconitate [cytosol] + isocitrate [mitochondria] ⇌ cis-aconitate [mitochondria] + isocitrate [cytosol] | several | - | SLC25A1 | 14598172
HMR_6298 | cis-aconitate [mitochondria] + PEP [cytosol] ⇌ cis-aconitate [cytosol] + PEP [mitochondria] | several | - | SLC25A1 | 14598172
HMR_6294 | cis-aconitate [cytosol] + H+ [cytosol] + succinate [mitochondria] → cis-aconitate [mitochondria] + H+ [mitochondria] + succinate [cytosol] | several | - | SLC25A1 | 14598172
Mitochondrial Carrier (Mc) Tcdb:2.A.29.7.2 | AKG [cytosol] + cis-aconitate [mitochondria] ⇌ AKG [mitochondria] + cis-aconitate [cytosol] | several | - | SLC25A1 | 14598172, 16919238, 17173541, 18406340, 8132483
Mitochondrial Carrier (Mc) Tcdb:2.A.29.7.2 | AKG [cytosol] + isocitrate [mitochondria] ⇌ AKG [mitochondria] + isocitrate [cytosol] | several | - | SLC25A1 | 14598172, 16919238, 17173541, 18406340, 8132483
Mitochondrial Carrier (Mc) Tcdb:2.A.29.7.2 | AKG [cytosol] + citrate [mitochondria] ⇌ AKG [mitochondria] + citrate [cytosol] | several | - | SLC25A1 | 14598172, 16919238, 17173541, 18406340, 8132483
HMR_6287 | citrate [cytosol] + H+ [cytosol] + succinate [mitochondria] → citrate [mitochondria] + H+ [mitochondria] + succinate [cytosol] | several | - | SLC25A1 | 14598172
Citrate Transport, Mitochondrial | citrate [cytosol] + malate [mitochondria] ⇌ citrate [mitochondria] + malate [cytosol] | several | 4.2.1.56 | SLC25A1 | 14598172
Mitochondrial Carrier (Mc) Tcdb:2.A.29.7.2 | citrate [cytosol] + succinate [mitochondria] ⇌ citrate [mitochondria] + succinate [cytosol] | several | - | SLC25A1 | 14598172, 16919238, 17173541, 18406340, 8132483
Mitochondrial Carrier (Mc) Tcdb:2.A.29.7.2 | citrate [mitochondria] + oxalate [cytosol] ⇌ citrate [cytosol] + oxalate [mitochondria] | several | - | SLC25A1 | 14598172, 16919238, 17173541, 18406340, 8132483
HMR_6288 | citrate [cytosol] + H+ [cytosol] + oxalate [mitochondria] → citrate [mitochondria] + H+ [mitochondria] + oxalate [cytosol] | several | - | SLC25A1 | 14598172
HMR_6531 | 2 chloride [extracellular] + oxalate [cytosol] → 2 chloride [cytosol] + oxalate [extracellular] | several | - | SLC26A6 | -
HMR_7902 | 2 HCO3- [cytosol] + oxalate [extracellular] → 2 HCO3- [extracellular] + oxalate [cytosol] | several | - | SLC26A2 | -
HMR_8736 | oxalate [cytosol] + 2 sulfate [extracellular] → oxalate [extracellular] + 2 sulfate [cytosol] | several | - | SLC26A6 | -
HMR_4867 | malate [cytosol] + sulfate [mitochondria] ⇌ malate [mitochondria] + sulfate [cytosol] | several | - | SLC25A10 | 14598172, 10585886, 4424886, 4441366, 5099217, 8329439
HMR_4855 | fumarate [cytosol] + malate [mitochondria] ⇌ fumarate [mitochondria] + malate [cytosol] | several | - | SLC25A11 | 14598172, 17173541, 18406340, 10585886, 4424886, 4441366, 5099217, 8329439
HMR_4854 | fumarate [cytosol] + succinate [mitochondria] ⇌ fumarate [mitochondria] + succinate [cytosol] | several | - | SLC25A10 | 14598172, 17173541, 18406340, 10585886, 4424886, 4441366, 5099217, 8329439
HMR_6521 | fumarate [cytosol] + thiosulfate [mitochondria] ⇌ fumarate [mitochondria] + thiosulfate [cytosol] | several | - | SLC25A10 | -
HMR_8741 | fumarate [cytosol] + sulfite [mitochondria] ⇌ fumarate [mitochondria] + sulfite [cytosol] | several | - | SLC25A10 | -
HMR_8742 | fumarate [cytosol] + sulfate [mitochondria] ⇌ fumarate [mitochondria] + sulfate [cytosol] | several | - | SLC25A10 | -
HMR_4871 | malonate [cytosol] + sulfate [mitochondria] ⇌ malonate [mitochondria] + sulfate [cytosol] | several | - | SLC25A10 | 14598172, 10585886, 4424886, 4441366, 5099217, 8329439
HMR_4872 | malonate [cytosol] + sulfite [mitochondria] ⇌ malonate [mitochondria] + sulfite [cytosol] | several | - | SLC25A10 | 14598172, 10585886, 4424886, 4441366, 5099217, 8329439
HMR_4184 | 2 ferricytochrome C [mitochondria] + H2O [cytosol] + sulfite [cytosol] → 2 ferrocytochrome C [mitochondria] + 2 H+ [cytosol] + sulfate [cytosol] | several | 1.8.2.1 | SUOX | 17459792
HMR_4864 | succinate [cytosol] + sulfite [mitochondria] ⇌ succinate [mitochondria] + sulfite [cytosol] | several | - | SLC25A10 | 14598172, 10585886, 4424886, 4441366, 5099217, 8329439
HMR_6290 | H+ [cytosol] + isocitrate [cytosol] + succinate [mitochondria] → H+ [mitochondria] + isocitrate [mitochondria] + succinate [cytosol] | several | - | SLC25A1 | 14598172
HMR_6297 | isocitrate [mitochondria] + PEP [cytosol] ⇌ isocitrate [cytosol] + PEP [mitochondria] | several | - | SLC25A1 | 14598172
HMR_6291 | H+ [cytosol] + isocitrate [cytosol] + malate [mitochondria] → H+ [mitochondria] + isocitrate [mitochondria] + malate [cytosol] | several | - | SLC25A1 | 14598172
Mitochondrial Carrier (Mc) Tcdb:2.A.29.7.2 | isocitrate [mitochondria] + malate [cytosol] ⇌ isocitrate [cytosol] + malate [mitochondria] | several | - | SLC25A1 | 14598172, 16919238, 17173541, 18406340, 8132483
HMR_6292 | H+ [cytosol] + isocitrate [cytosol] + oxalate [mitochondria] → H+ [mitochondria] + isocitrate [mitochondria] + oxalate [cytosol] | several | - | SLC25A1 | 14598172
Mitochondrial Carrier (Mc) Tcdb:2.A.29.7.2 | isocitrate [mitochondria] + succinate [cytosol] ⇌ isocitrate [cytosol] + succinate [mitochondria] | several | - | SLC25A1 | 14598172, 16919238, 17173541, 18406340, 8132483
HMR_6986 | isocitrate [cytosol] ⇌ isocitrate [peroxisome] | several | - | - | -
Mitochondrial Carrier (Mc) Tcdb:2.A.29.7.2 | isocitrate [mitochondria] + oxalate [cytosol] ⇌ isocitrate [cytosol] + oxalate [mitochondria] | several | - | SLC25A1 | 14598172, 16919238, 17173541, 18406340, 8132483
HMR_6296 | cis-aconitate [cytosol] + H+ [cytosol] + oxalate [mitochondria] → cis-aconitate [mitochondria] + H+ [mitochondria] + oxalate [cytosol] | several | - | SLC25A1 | 14598172
Mitochondrial Carrier (Mc) Tcdb:2.A.29.7.2 | cis-aconitate [mitochondria] + succinate [cytosol] ⇌ cis-aconitate [cytosol] + succinate [mitochondria] | several | - | SLC25A1 | 14598172, 16919238, 17173541, 18406340, 8132483
HMR_6295 | cis-aconitate [cytosol] + H+ [cytosol] + malate [mitochondria] → cis-aconitate [mitochondria] + H+ [mitochondria] + malate [cytosol] | several | - | SLC25A1 | 14598172
Mitochondrial Carrier (Mc) Tcdb:2.A.29.7.2 | cis-aconitate [mitochondria] + malate [cytosol] ⇌ cis-aconitate [cytosol] + malate [mitochondria] | several | - | SLC25A1 | 14598172, 16919238, 17173541, 18406340, 8132483
Mitochondrial Carrier (Mc) Tcdb:2.A.29.7.2 | cis-aconitate [mitochondria] + oxalate [cytosol] ⇌ cis-aconitate [cytosol] + oxalate [mitochondria] | several | - | SLC25A1 | 14598172, 16919238, 17173541, 18406340, 8132483
HMR_4868 | malate [cytosol] + sulfite [mitochondria] ⇌ malate [mitochondria] + sulfite [cytosol] | several | - | SLC25A10 | 14598172, 10585886, 4424886, 4441366, 5099217, 8329439
HMR_6522 | malate [cytosol] + thiosulfate [mitochondria] ⇌ malate [mitochondria] + thiosulfate [cytosol] | several | - | SLC25A10 | -
HMR_4865 | malate [cytosol] + Pi [mitochondria] → malate [mitochondria] + Pi [cytosol] | several | - | SLC25A10 | 14598172, 10585886, 4424886, 4441366, 5099217, 8329439
HMR_6331 | oxalate [cytosol] + Pi [mitochondria] → oxalate [mitochondria] + Pi [cytosol] | several | - | SLC25A10 | 14598172, 10585886, 4424886, 4441366, 5099217, 8329439
HMR_4862 | Pi [mitochondria] + succinate [cytosol] → Pi [cytosol] + succinate [mitochondria] | several | - | SLC25A10 | 14598172, 10585886, 4424886, 4441366, 5099217, 8329439
HMR_4940 | GSH [cytosol] + Pi [mitochondria] → GSH [mitochondria] + Pi [cytosol] | several | - | SLC25A10 | 15845418, 16600197, 9639574
HMR_1035 | GSH [cytosol] ⇌ GSH [endoplasmic reticulum] | several | - | - | -
HMR_5016 | (R)-3-hydroxybutanoate [cytosol] + H+ [cytosol] → (R)-3-hydroxybutanoate [mitochondria] + H+ [mitochondria] | several | - | SLC16A1 | 12739169, 18305372
HMR_8075 | 2-hydroxybutyrate [extracellular] + H+ [extracellular] → 2-hydroxybutyrate [cytosol] + H+ [cytosol] | several | - | SLC16A3 or SLC16A1 | -
HMR_9590 | 2 H+ [extracellular] + sulfate [extracellular] → 2 H+ [cytosol] + sulfate [cytosol] | several | - | SLC26A2 | -
HMR_5432 | HCO3- [cytosol] + Na+ [cytosol] → HCO3- [extracellular] + Na+ [extracellular] | several | - | SLC4A7 | -
HMR_5448 | HCO3- [cytosol] + 2 Na+ [cytosol] → HCO3- [extracellular] + 2 Na+ [extracellular] | several | - | SLC4A4 | 14722772
HMR_6096 | HCO3- [cytosol] + thyroxine [extracellular] → HCO3- [extracellular] + thyroxine [cytosol] | several | - | SLCO4A1 | -
HMR_6055 | thyroxine [cytosol] ⇌ thyroxine [extracellular] | several | - | SLCO4A1 or SLC16A2 or SLCO3A1 | 12883891, 12856180, 11023036, 1554704, 18021224, 4553030, 793184, 8725559, 8781017, 12739169
HMR_6098 | HCO3- [cytosol] + triiodothyronine [extracellular] → HCO3- [extracellular] + triiodothyronine [cytosol] | several | - | SLCO4A1 | -
HMR_6056 | triiodothyronine [cytosol] ⇌ triiodothyronine [extracellular] | several | - | SLC16A2 | 12883891, 12856180, 11023036, 1554704, 18021224, 4553030, 793184, 8725559, 8781017, 12739169
HMR_6101 | HCO3- [cytosol] + prostaglandin E2 [extracellular] → HCO3- [extracellular] + prostaglandin E2 [cytosol] | several | - | SLCO4A1 or SLCO2A1 or SLCO3A1 | -
HMR_8935 | ATP [cytosol] + H2O [cytosol] + prostaglandin E2 [cytosol] → ADP [cytosol] + H+ [cytosol] + Pi [cytosol] + prostaglandin E2 [extracellular] | several | - | ABCC4 | -
HMR_6246 | prostaglandin E2 [extracellular] → prostaglandin E2 [cytosol] | several | - | SLCO2A1 or SLCO3A1 | 12883891, 12856180, 11023036, 1554704, 18021224, 4553030, 793184, 8725559, 8781017, 12739169
HMR_6129 | estrone 3-sulfate [extracellular] + HCO3- [cytosol] → estrone 3-sulfate [cytosol] + HCO3- [extracellular] | several | - | SLCO4A1 or SLCO3A1 | -
HMR 7944 | estrone 3-sulfate [cytosol] ⇌ estrone 3-sulfate [endoplasmic reticulum] | several | - | - | -
HMR_6532 | 2 chloride [extracellular] + HCO3- [cytosol] → 2 chloride [cytosol] + HCO3- [extracellular] | several | - | SLC4A8 or SLC26A6 | -
HMR_6534 | chloride [extracellular] + 2 HCO3- [cytosol] → chloride [cytosol] + 2 HCO3- [extracellular] | several | - | SLC26A2 | -
HMR_7651 | estradiol-17beta 3-glucuronide [extracellular] + HCO3- [cytosol] → estradiol-17beta 3-glucuronide [cytosol] + HCO3- [extracellular] | several | - | SLCO4A1 | -
HMR_7650 | ATP [cytosol] + estradiol-17beta 3-glucuronide [cytosol] + H2O [cytosol] → ADP [cytosol] + estradiol-17beta 3-glucuronide [extracellular] + H+ [cytosol] + Pi [cytosol] | several | - | ABCC4 | -
HMR_7649 | estradiol-17beta 3-glucuronide [cytosol] ⇌ estradiol-17beta 3-glucuronide [endoplasmic reticulum] | several | - | SLCO4A1 | -
HMR_8076 | 2 HCO3- [cytosol] + Na+ [cytosol] → 2 HCO3- [extracellular] + Na+ [extracellular] | several | - | SLC4A7 or SLC4A4 | -
HMR_8077 | 3 HCO3- [cytosol] + Na+ [cytosol] → 3 HCO3- [extracellular] + Na+ [extracellular] | several | - | SLC4A7 or SLC4A4 | -
HMR_8932 | HCO3- [cytosol] + prostaglandin D2 [extracellular] → HCO3- [extracellular] + prostaglandin D2 [cytosol] | several | - | SLCO2A1 | -
HMR_8933 | HCO3- [cytosol] + prostaglandin E1 [extracellular] → HCO3- [extracellular] + prostaglandin E1 [cytosol] | several | - | SLCO2A1 | -
HMR_8934 | ATP [cytosol] + H2O [cytosol] + prostaglandin E1 [cytosol] → ADP [cytosol] + H+ [cytosol] + Pi [cytosol] + prostaglandin E1 [extracellular] | several | - | ABCC4 | -
HMR_6268 | prostaglandin E1 [extracellular] → prostaglandin E1 [cytosol] | several | - | SLCO2A1 or SLCO3A1 | 12883891, 12856180, 11023036, 1554704, 18021224, 4553030, 793184, 8725559, 8781017, 12739169
HMR_8936 | HCO3- [cytosol] + prostaglandin H2 [extracellular] → HCO3- [extracellular] + prostaglandin H2 [cytosol] | several | - | SLCO2A1 | -
Resistance-Nodulation-Cell Division (Rnd) Tcdb:2.A.60.1.14 | glutathionyl-leukotriene C4 [cytosol] + HCO3- [cytosol] + Chenodeoxycholate [extracellular] → glutathionyl-leukotriene C4 [extracellular] + HCO3- [extracellular] + Chenodeoxycholate [cytosol] | several | - | SLCO1A2 | 11076394, 11076396, 14579113
ATP-Binding Cassette (ABC) Tcdb:3.A.1.208.2 | ATP [cytosol] + H2O [cytosol] + Chenodeoxycholate [cytosol] → ADP [cytosol] + H+ [cytosol] + Pi [cytosol] + Chenodeoxycholate [extracellular] | several | - | ABCC2 | 14716480, 15209530, 15297262
HMR_6526 | 2 chloride [extracellular] + Na+ [extracellular] + NH4+ [extracellular] → 2 chloride [cytosol] + Na+ [cytosol] + NH4+ [cytosol] | several | - | SLC12A2 | -
HMR_6527 | chloride [extracellular] + NH4+ [extracellular] → chloride [cytosol] + NH4+ [cytosol] | several | - | SLC12A7 or SLC12A4 or SLC12A6 | -
HMR_6533 | 2 chloride [extracellular] + hydroxide [cytosol] → 2 chloride [cytosol] + hydroxide [extracellular] | several | - | SLC26A6 | -
HMR_7682 | 5-formyl-THF [cytosol] + hydroxide [extracellular] ⇌ 5-formyl-THF [extracellular] + hydroxide [cytosol] | several | - | SLC19A1 | 9602167
5-Formyltetrahydrofolate Transport via Anion Exchange | 5-formyl-THF [extracellular] + H2O [cytosol] ⇌ 5-formyl-THF [cytosol] + H2O [extracellular] | several | - | SLC19A1 | 11375437, 14770311
HMR_7683 | 5-methyl-THF [cytosol] + hydroxide [extracellular] ⇌ 5-methyl-THF [extracellular] + hydroxide [cytosol] | several | - | SLC19A1 | 9602167
HMR_3916 | 5-methyl-THF [cytosol] ⇌ 5-methyl-THF [extracellular] | several | - | FOLR1 | -
5-Methyltetrahydrofolate Transport via Anion Exchange | 5-methyl-THF [extracellular] + H2O [cytosol] ⇌ 5-methyl-THF [cytosol] + H2O [extracellular] | several | - | SLC19A1 | 11375437, 14770311
HMR_7684 | folate [cytosol] + hydroxide [extracellular] ⇌ folate [extracellular] + hydroxide [cytosol] | several | - | SLC19A1 | 9602167
HMR_5007 | folate [extracellular] → folate [cytosol] | several | - | FOLR1 | 14739191, 14977409, 14998787, 16109384, 16171773, 16750224
HMR_5006 | folate [cytosol] → folate [mitochondria] | several | - | - | 14739191, 14977409, 14998787, 16109384, 16171773, 16750224
Folate Transport via Anion Antiport | folate [extracellular] + H2O [cytosol] ⇌ folate [cytosol] + H2O [extracellular] | several | 3.1.3.11 | SLC19A1 | 11375437, 14770311
Folate Transport by ABCa11 | ATP [cytosol] + folate [cytosol] + H2O [cytosol] → ADP [cytosol] + folate [extracellular] + H+ [cytosol] + Pi [cytosol] | several | - | ABCC2 or ABCC1 or ABCC5 or ABCG2 or ABCC4 | -
Transport of Folate | folate [extracellular] + H+ [extracellular] → folate [cytosol] + H+ [cytosol] | several | - | SLC46A1 | 19762432
HMR_7685 | hydroxide [extracellular] + THF [cytosol] ⇌ hydroxide [cytosol] + THF [extracellular] | several | - | SLC19A1 | 9602167
HMR_7686 | hydroxide [cytosol] + thiamin-P [extracellular] ⇌ hydroxide [extracellular] + thiamin-P [cytosol] | several | - | SLC19A1 | 9602167
HMR_7687 | 3 hydroxide [extracellular] + thiamin-PPP [cytosol] → 3 hydroxide [cytosol] + thiamin-PPP [extracellular] | several | - | SLC19A1 | 9602167
Hydroxyprogesterone Transport, Antiport | 20alpha-hydroxy-4-pregnen-3-one [extracellular] + hydroxide [cytosol] ⇌ 20alpha-hydroxy-4-pregnen-3-one [cytosol] + hydroxide [extracellular] | several | - | SLC19A1 | 17687501
Transport by Rfc into Extracellular Space | hydroxide [cytosol] + 5,10-methylene-THF [extracellular] ⇌ 5,10-methylene-THF [cytosol] + hydroxide [extracellular] | several | - | SLC19A1 | 12852262
Transport by ABCa11 into Extracellular Space | 5,10-methylene-THF [cytosol] + ATP [cytosol] + H2O [cytosol] → ADP [cytosol] + H+ [cytosol] + Pi [cytosol] + 5,10-methylene-THF [extracellular] | several | - | ABCC2 or ABCC1 or ABCC5 or ABCG2 or ABCC4 | 21568705
Transport by Pcet into Extracellular Space | H+ [extracellular] + 5,10-methylene-THF [extracellular] → 5,10-methylene-THF [cytosol] + H+ [cytosol] | several | - | SLC46A1 | 24653705, 23609145
Transport by Folr into Extracellular Space | 5,10-methylene-THF [extracellular] → 5,10-methylene-THF [cytosol] | several | 3.6.3.44 | FOLR1 | 21568705
Thiamine Monophosphate Transport in via Anion Antiport | H2O [cytosol] + thiamin-P [extracellular] ⇌ H2O [extracellular] + thiamin-P [cytosol] | several | - | SLC19A1 | 10542220, 14770311
Tetrahydrofolate Transport via Anion Antiport | H2O [cytosol] + THF [extracellular] ⇌ H2O [extracellular] + THF [cytosol] | several | - | SLC19A1 | 11375437, 14770311
HMR_8134 | THF [cytosol] ⇌ THF [lysosome] | several | - | - | -
HMR_9601 | beta-alanine [extracellular] + chloride [extracellular] + 2 Na+ [extracellular] → beta-alanine [cytosol] + chloride [cytosol] + 2 Na+ [cytosol] | several | - | SLC6A6 or SLC6A9 | -
HMR_4953 | beta-alanine [cytosol] ⇌ beta-alanine [mitochondria] | several | - | - | 10721894, 11787643, 12269802, 12504794, 16955229, 17401668, 18599538, 3132542, 487087, 551321, 6418146, 7731061, 8010975, 8382624, 8654117, 8899554, 911815, 917262
Chloride Transport via Hydroxide Antiport (2:1) | 2 chloride [extracellular] + H2O [cytosol] → 2 chloride [cytosol] + H2O [extracellular] | several | 2.7.3.2 | SLC26A6 | 12759755
Neurotransmitter:Sodium Symporter (Nss) Tcdb:2.A.22.3.3 | chloride [extracellular] + Na+ [extracellular] + taurine [extracellular] → chloride [cytosol] + Na+ [cytosol] + taurine [cytosol] | several | 2.3.1.86 | SLC6A6 | 12719981
HMR_6241 | noradrenaline [cytosol] ⇌ noradrenaline [extracellular] | several | - | SLC29A4 | 12883891
HMR_8943 | arachidonate [extracellular] + Na+ [extracellular] → arachidonate [cytosol] + Na+ [cytosol] | several | 6.2.1.- | SLC27A1 or SLC27A3 or SLC27A4 | -
Arachidonate (N-C18:1) Transport by FATP | arachidonate [extracellular] + ATP [cytosol] + CoA [cytosol] → AMP [cytosol] + arachidonyl-CoA [cytosol] + PPi [cytosol] | several | - | SLC27A1 or SLC27A4 | -
HMR_3014 | arachidonyl-CoA [cytosol] + ATP [cytosol] + H2O [cytosol] → ADP [cytosol] + arachidonyl-CoA [peroxisome] + H+ [cytosol] + Pi [cytosol] | several | - | IDH3G or PDZD4 or ABCD1 or SLC6A8 or SSR4 or BCAP31 or PLXNB3 or L1CAM | 18619829
HMR_0312 | behenic acid [extracellular] → behenic acid [cytosol] | several | - | FABP3 or SLC27A1 or SLC27A3 or FABP5 or SLC27A4 or FABP6 | -
HMR 0317 | ATP [cytosol] + behenic acid [cytosol] + H2O [cytosol] → ADP [cytosol] + behenic acid [extracellular] + H+ [cytosol] + Pi [cytosol] | several | - | ABCA1 | -
HMR_0340 | cerotic acid [extracellular] → cerotic acid [cytosol] | several | - | FABP3 or SLC27A1 or SLC27A3 or FABP5 or SLC27A4 or FABP6 | -
HMR 0343 | ATP [cytosol] + cerotic acid [cytosol] + H2O [cytosol] → ADP [cytosol] + cerotic acid [extracellular] + H+ [cytosol] + Pi [cytosol] | several | - | ABCA1 | -
HMR 0322 | cis-cetoleic acid [extracellular] → cis-cetoleic acid [cytosol] | several | - | FABP3 or SLC27A1 or SLC27A3 or FABP5 or SLC27A4 or FABP6 | -
HMR 0325 | ATP [cytosol] + cis-cetoleic acid [cytosol] + H2O [cytosol] → ADP [cytosol] + cis-cetoleic acid [extracellular] + H+ [cytosol] + Pi [cytosol] | several | - | ABCA1 | -
HMR_0318 | cis-erucic acid [extracellular] → cis-erucic acid [cytosol] | several | - | FABP3 or SLC27A1 or SLC27A3 or FABP5 or SLC27A4 or FABP6 | -